Lactobacillus plantarum strain BDGP2 (Tjmoutinho/Lactobacillus): Geraniol degradation
Organism: Lactiplantibacillus plantarum
4 reactions and 2 genes.
The model file names no subsystems; reactions are grouped by the subsystem or pathway that their identifiers have in BiGG, VMH, KEGG or MetaCyc, so a group may be only a fragment of its pathway.

1. rxn07875, EC 1.2.1.-, 1.2.1.86
   H2O + NAD + Geranial <-> NADH + 2 H+ + Geranic acid  (cytosol)
   Genes: 1590_._549_._peg_._1712

2. 3-hydroxy-3-(4-methylpent-3-en-1-yl)glutaryl-CoA acetate-lyase (7-methyl-3-oxooct-6-enoyl-CoA-forming), EC 4.1.3.26, 4.1.3.4
   3-Hydroxy-3-(4-methylpent-3-en-1-yl)glutaryl-CoA <-> Acetate + 7-Methyl-3-oxo-6-octenoyl-CoA  (cytosol)
   Genes: 1590_._549_._peg_._2561

3. rxn07876, EC 1.2.1.-
   H2O + NAD + (R)-(+)-Citronellal <-> NADH + 2 H+ + Citronellate  (cytosol)
   Genes: 1590_._549_._peg_._1712

4. rxn07885, EC 1.2.1.-
   H2O + NAD + (S)-(-)-Citronellal <-> NADH + 2 H+ + Citronellate  (cytosol)
   Genes: 1590_._549_._peg_._1712

Genes: 1590_._549_._peg_._1712, 1590_._549_._peg_._2561